A KEGG organism pathway
Organism: Arthrobacter sp. ATA002 (Prokaryotes > Bacteria > Actinomycetota > Arthrobacter)
Derived from the reference map by orthology, which does not show that the pathway is active here.
Only part of this genome's gene assignments is listed here.

[Genes]
OL239_00455: HPr family phosphocarrier protein [K02784]

The pathway described above: Phosphotransferase system (PTS) - Arthrobacter sp. ATA002
KEGG pathway arta02060
Class: Environmental Information Processing > Membrane transport
